SGB_006 (petemeng/metagenomics-best-practices): reductive TCA cycle II
Organism: an organism or community that the file does not name
21 reactions and 18 genes.

1. (S)-malate:NAD+ oxidoreductase, EC 1.1.1.37
   NAD + L-Malate <-> H+ + NADH + Oxaloacetate  (cytosol)
   Genes: SGB_006__k141_56381_1
   KEGG R00342; MetaNetX MNXR101439

2. (S)-malate hydro-lyase (fumarate-forming), EC 4.2.1.2
   L-Malate <-> H2O + Fumarate  (cytosol)
   Genes: SGB_006__k141_39659_13 or SGB_006__k141_5049_6 or SGB_006__k141_6402_3
   KEGG R01082; MetaNetX MNXR99705

3. fumarate reductase, EC 1.3.5.1
   Fumarate + Menaquinol 8 -> Succinate + Menaquinone 8  (cytosol)
   Genes: SGB_006__k141_1187_10 or SGB_006__k141_39659_10 or SGB_006__k141_39659_9 or SGB_006__k141_45674_4 or SGB_006__k141_49845_2 or SGB_006__k141_54626_13 or SGB_006__k141_8502_6

4. Succinate:CoA ligase (ADP-forming), EC 6.2.1.5
   ATP + CoA + Succinate <-> Phosphate + ADP + Succinyl-CoA  (cytosol)
   Genes: (SGB_006__k141_31163_6 or SGB_006__k141_8502_11) and SGB_006__k141_8502_10
   KEGG R00405; MetaNetX MNXR104635

5. 2-oxoglutarate synthase, EC 1.2.7.3
   H+ + CO2 + Succinyl-CoA + 2 Reducedferredoxin <-> CoA + 2-Oxoglutarate + 2 Oxidizedferredoxin  (cytosol)

6. rxn11735, EC 6.4.1.7
   ATP + H2CO3 + 2-Oxoglutarate -> Phosphate + H+ + ADP + Oxalosuccinate  (cytosol)
   Genes: (SGB_006__k141_31163_4 or SGB_006__k141_6766_1) and SGB_006__k141_901_4
   KEGG R08201; MetaNetX MNXR111772

7. fumarate reductase complex (i.e. FRD, involved in anaerobic respiration, repressed in aerobic respiration), EC 1.3.5.1
   Succinate + Ubiquinone-8 -> Fumarate + Ubiquinol-8  (cytosol)
   Genes: SGB_006__k141_1187_10 or SGB_006__k141_39659_10 or SGB_006__k141_39659_9 or SGB_006__k141_45674_4 or SGB_006__k141_49845_2 or SGB_006__k141_54626_13 or SGB_006__k141_8502_6

8. fumarate reductase, EC 1.3.5.1
   Fumarate + 2-Demethylmenaquinol 8 -> Succinate + 2-Demethylmenaquinone 8  (cytosol)
   Genes: SGB_006__k141_1187_10 or SGB_006__k141_39659_10 or SGB_006__k141_39659_9 or SGB_006__k141_45674_4 or SGB_006__k141_49845_2 or SGB_006__k141_54626_13 or SGB_006__k141_8502_6

9. Succinic dehydrogenase, EC 1.3.5.1
   Succinate + Ubiquinone-6 -> Fumarate + Ubiquinol-6  (cytosol)
   Genes: SGB_006__k141_1187_10 or SGB_006__k141_39659_10 or SGB_006__k141_39659_9 or SGB_006__k141_45674_4 or SGB_006__k141_49845_2 or SGB_006__k141_54626_13 or SGB_006__k141_8502_6

10. fumarate reductase, EC 1.3.5.1
   Fumarate + Menaquinol6 -> Succinate + Menaquinone6  (cytosol)
   Genes: SGB_006__k141_1187_10 or SGB_006__k141_39659_10 or SGB_006__k141_39659_9 or SGB_006__k141_45674_4 or SGB_006__k141_49845_2 or SGB_006__k141_54626_13 or SGB_006__k141_8502_6

11. succinate dehydrogenase (menaquinol 7:0 proton), EC 1.3.5.1
   Fumarate [cytosol] + mql7 [extracellular space] <-> Succinate [cytosol] + Menaquinone 7 [extracellular space]
   Genes: SGB_006__k141_1187_10 or SGB_006__k141_39659_10 or SGB_006__k141_39659_9 or SGB_006__k141_45674_4 or SGB_006__k141_49845_2 or SGB_006__k141_54626_13 or SGB_006__k141_8502_6

12. succinate dehydrogenase (methylmenaquinol 7: 0proton), EC 1.3.5.1
   Fumarate [cytosol] + methymenaquinol 7 [extracellular space] -> Succinate [cytosol] + methylmenaquinone 7 [extracellular space]
   Genes: SGB_006__k141_1187_10 or SGB_006__k141_39659_10 or SGB_006__k141_39659_9 or SGB_006__k141_45674_4 or SGB_006__k141_49845_2 or SGB_006__k141_54626_13 or SGB_006__k141_8502_6

13. citrate hydroxymutase, EC 4.2.1.3
   Citrate <-> Isocitrate  (cytosol)
   Genes: SGB_006__k141_23660_2
   KEGG R01324; MetaNetX MNXR95384

14. isocitrate hydro-lyase (cis-aconitate-forming), EC 4.2.1.3
   Isocitrate <-> H2O + cis-Aconitate  (cytosol)
   Genes: SGB_006__k141_23660_2
   KEGG R01900; MetaNetX MNXR95387

15. citrate hydro-lyase (cis-aconitate-forming), EC 4.2.1.3
   Citrate <-> H2O + cis-Aconitate  (cytosol)
   Genes: SGB_006__k141_23660_2
   KEGG R01325; MetaNetX MNXR95386

16. isocitrate hydro-lyase (cis-aconitate-forming), EC 4.2.1.3
   D-threo-Isocitric acid <-> H2O + cis-Aconitate  (cytosol)
   Genes: SGB_006__k141_23660_2

17. isocitrate hydro-lyase (cis-aconitate-forming), EC 4.2.1.3
   D-erythro-Isocitric acid <-> H2O + cis-Aconitate  (cytosol)
   Genes: SGB_006__k141_23660_2

18. Itaconate:CoA ligase (ADP-forming), EC 6.2.1.5
   H+ + ATP + CoA + Itaconate <-> Phosphate + ADP + Itaconyl-CoA  (cytosol)
   Genes: (SGB_006__k141_31163_6 or SGB_006__k141_8502_11) and SGB_006__k141_8502_10
   KEGG R02404; MetaNetX MNXR100884

19. 3-(3,5-Diiodo-4-hydroxyphenyl)lactate:NAD+ oxidoreductase, EC 1.1.1.37
   NAD + 3-(3,5-Diiodo-4-hydroxyphenyl)lactate <-> H+ + NADH + 3,5-Diiodo-4-hydroxyphenylpyruvate  (cytosol)
   Genes: SGB_006__k141_56381_1
   KEGG R03431; MetaNetX MNXR108165

20. citrate hydroxymutase, EC 4.2.1.3
   Citrate <-> D-threo-Isocitric acid  (cytosol)
   Genes: SGB_006__k141_23660_2

21. citrate hydroxymutase, EC 4.2.1.3
   Citrate <-> D-erythro-Isocitric acid  (cytosol)
   Genes: SGB_006__k141_23660_2

Genes: SGB_006__k141_56381_1, SGB_006__k141_31163_6, SGB_006__k141_8502_11, SGB_006__k141_8502_10, SGB_006__k141_39659_13, SGB_006__k141_5049_6, SGB_006__k141_6402_3, SGB_006__k141_23660_2, SGB_006__k141_1187_10, SGB_006__k141_39659_10, SGB_006__k141_39659_9, SGB_006__k141_45674_4, SGB_006__k141_49845_2, SGB_006__k141_54626_13, SGB_006__k141_8502_6, SGB_006__k141_31163_4, SGB_006__k141_6766_1, SGB_006__k141_901_4